Nitrogen metabolism in Limosilactobacillus reuteri
Subsystem of Lreu_draft_3 (Lactobacillus_reuteri_MM41A_GEM), a genome-scale metabolic model of Limosilactobacillus reuteri. It holds 5 reactions and 9 genes.
The model file names no subsystems; reactions are grouped by the subsystem or pathway that their identifiers have in BiGG, VMH, KEGG or MetaCyc, so a group may be only a fragment of its pathway.

1. Allantoinase (ALLTN), EC 3.5.2.5
   Allantoin + H2O => Allantoate + H+  (cytosol)
   Genes: MBLCLPDI_00130

2. Carbamate kinase (CBMKr), EC 2.7.2.2
   ATP + CO2 + Ammonium <=> ADP + Carbamoyl phosphate + 2 H+  (cytosol)
   Genes: LLMG_RS11580_missing or MBLCLPDI_00469

3. NADH:flavorubredoxin oxidoreductase (NHFRBO), EC 1.7.1.14
   H+ + NADH + 2 Nitric oxide => H2O + Nitrous oxide + NAD+  (cytosol)
   Genes: MBLCLPDI_00072 and b2710_missing

4. nitrate reductase NADH (NTRARx)
   H+ [cytosol] + NADH [cytosol] + Nitrate [default] => H2O [cytosol] + NAD+ [cytosol] + Nitrite [default]
   Genes: MBLCLPDI_01103 and MBLCLPDI_01102 and MBLCLPDI_01101 and MBLCLPDI_01100

5. nitrate reductase NADPH (NTRARy)
   H+ [cytosol] + NADPH [cytosol] + Nitrate [default] => H2O [cytosol] + NADP+ [cytosol] + Nitrite [default]
   Genes: MBLCLPDI_01103 and MBLCLPDI_01102 and MBLCLPDI_01101 and MBLCLPDI_01100